One subsystem of Rhodosporidium toruloides-GEM_v1.3.0 (ranaabarghout/kinGEMs), a genome-scale metabolic model of Rhodotorula toruloides NP11: 36 reactions and 12 genes.
The model file names no subsystems; reactions are grouped by the subsystem or pathway that their identifiers have in BiGG, VMH, KEGG or MetaCyc, so a group may be only a fragment of its pathway.

- 2 acetyl-CoA → acetoacetyl-CoA + coenzyme A in the cytoplasm. acetyl-CoA C-acetyltransferase (EC 2.3.1.9), encoded by RHTO_02048. Included by getModelFromHomology
- acetoacetyl-CoA + acetyl-CoA + H2O → 3-hydroxy-3-methylglutaryl-CoA + coenzyme A + H+ in the cytoplasm. hydroxymethylglutaryl CoA synthase (EC 2.3.3.10), encoded by RHTO_02305. Included by getModelFromHomology
- 3-hydroxy-3-methylglutaryl-CoA + 2 H+ + 2 NADPH → (R)-mevalonate + coenzyme A + 2 NADP(+) in the cytoplasm. hydroxymethylglutaryl CoA reductase (EC 1.1.1.34), encoded by RHTO_04045. Included by getModelFromHomology
- (R)-mevalonate + ATP → (R)-5-phosphomevalonic acid + ADP + H+ in the cytoplasm. mevalonate kinase (atp) (EC 2.7.1.36), encoded by RHTO_02122. Identified by MENECO to produce biomass components
- (R)-5-phosphomevalonic acid + ATP → (R)-5-diphosphomevalonic acid + ADP in the cytoplasm. phosphomevalonate kinase (EC 2.7.4.2), encoded by RHTO_02073. Included by getModelFromHomology
- (R)-5-diphosphomevalonic acid + ATP → ADP + carbon dioxide + isopentenyl diphosphate + phosphate in the cytoplasm. mevalonate pyrophoshate decarboxylase (EC 4.1.1.33), encoded by RHTO_06005. Included by getModelFromHomology
- isopentenyl diphosphate + prenyl diphosphate(3-) → diphosphate + geranyl diphosphate in the cytoplasm. dimethylallyltranstransferase (EC 2.5.1.1, 2.5.1.10), encoded by RHTO_01660. Included by getModelFromHomology
- geranyl diphosphate + isopentenyl diphosphate → farnesyl diphosphate + diphosphate in the cytoplasm. geranyltranstransferase (EC 2.5.1.1, 2.5.1.10), encoded by RHTO_01660. Included by getModelFromHomology
- farnesyl diphosphate + isopentenyl diphosphate → geranylgeranyl diphosphate + diphosphate in the cytoplasm. farnesyltranstransferase (EC 2.5.1.-, 2.5.1.1, 2.5.1.10, 2.5.1.29), encoded by RHTO_02504. Included by getModelFromHomology
- isopentenyl diphosphate → prenyl diphosphate(3-) in the cytoplasm. isopentenyl-diphosphate D-isomerase (EC 5.3.3.2), encoded by RHTO_05138. Included by getModelFromHomology
- (R)-mevalonate + CTP → (R)-5-phosphomevalonic acid + CDP + H+ in the cytoplasm. mevalonate kinase (ctp) (EC 2.7.1.36), encoded by RHTO_02122. Identified by MENECO to produce biomass components
- (R)-mevalonate + GTP → (R)-5-phosphomevalonic acid + GDP + H+ in the cytoplasm. mevalonate kinase (gtp) (EC 2.7.1.36), encoded by RHTO_02122. Identified by MENECO to produce biomass components
- (R)-mevalonate + UTP → (R)-5-phosphomevalonic acid + H+ + UDP in the cytoplasm. mevalonate kinase (UTP) (EC 2.7.1.36), encoded by RHTO_02122. Identified by MENECO to produce biomass components
- 2 acetyl-CoA → acetoacetyl-CoA + coenzyme A in the mitochondrion. acetyl-CoA C-acetyltransferase (EC 2.3.1.9), encoded by RHTO_02048. Included by getModelFromHomology
- acetoacetyl-CoA + acetyl-CoA + H2O → 3-hydroxy-3-methylglutaryl-CoA + coenzyme A + H+ in the mitochondrion. hydroxymethylglutaryl CoA synthase (EC 2.3.3.10), encoded by RHTO_02305. Included by getModelFromHomology
- farnesyl diphosphate + isopentenyl diphosphate → diphosphate + geranylgeranyl diphosphate in the lipid particle. cis-prenyltransferase step 01 (EC 2.5.1.87), encoded by RHTO_05050. Included by getModelFromHomology
- geranylgeranyl diphosphate + isopentenyl diphosphate → diphosphate + pentaprenyl diphosphate in the lipid particle. cis-prenyltransferase step 02 (EC 2.5.1.87), encoded by RHTO_05050. Included by getModelFromHomology
- isopentenyl diphosphate + pentaprenyl diphosphate → diphosphate + hexaprenyl diphosphate in the lipid particle. cis-prenyltransferase step 03 (EC 2.5.1.87), encoded by RHTO_05050. Included by getModelFromHomology
- hexaprenyl diphosphate + isopentenyl diphosphate → diphosphate + heptaprenyl diphosphate in the lipid particle. cis-prenyltransferase step 04 (EC 2.5.1.87), encoded by RHTO_05050. Included by getModelFromHomology
- heptaprenyl diphosphate + isopentenyl diphosphate → diphosphate + octaprenyl diphosphate in the lipid particle. cis-prenyltransferase step 05 (EC 2.5.1.87), encoded by RHTO_05050. Included by getModelFromHomology
- isopentenyl diphosphate + octaprenyl diphosphate → diphosphate + nonaprenyl diphosphate in the lipid particle. cis-prenyltransferase step 06 (EC 2.5.1.87), encoded by RHTO_05050. Included by getModelFromHomology
- isopentenyl diphosphate + nonaprenyl diphosphate → decaprenyl diphosphate + diphosphate in the lipid particle. cis-prenyltransferase step 07 (EC 2.5.1.87), encoded by RHTO_05050. Included by getModelFromHomology
- decaprenyl diphosphate + isopentenyl diphosphate → diphosphate + undecaprenyl diphosphate in the lipid particle. cis-prenyltransferase step 08 (EC 2.5.1.87), encoded by RHTO_05050. Included by getModelFromHomology
- isopentenyl diphosphate + undecaprenyl diphosphate → diphosphate + dodecaprenyl diphosphate in the lipid particle. cis-prenyltransferase step 09 (EC 2.5.1.87), encoded by RHTO_05050. Included by getModelFromHomology
- dodecaprenyl diphosphate + isopentenyl diphosphate → diphosphate + tridecaprenyl diphosphate in the lipid particle. cis-prenyltransferase step 10 (EC 2.5.1.87), encoded by RHTO_05050. Included by getModelFromHomology
- isopentenyl diphosphate + tridecaprenyl diphosphate → diphosphate + tetradecaprenyl diphosphate in the lipid particle. cis-prenyltransferase step 11 (EC 2.5.1.87), encoded by RHTO_05050. Included by getModelFromHomology
- isopentenyl diphosphate + tetradecaprenyl diphosphate → diphosphate + pentadecaprenyl diphosphate in the lipid particle. cis-prenyltransferase step 12 (EC 2.5.1.87), encoded by RHTO_05050. Included by getModelFromHomology
- isopentenyl diphosphate + pentadecaprenyl diphosphate → diphosphate + hexadecaprenyl diphosphate in the lipid particle. cis-prenyltransferase step 13 (EC 2.5.1.87), encoded by RHTO_05050. Included by getModelFromHomology
- hexadecaprenyl diphosphate + isopentenyl diphosphate → diphosphate + heptadecaprenyl diphosphate in the lipid particle. cis-prenyltransferase step 14 (EC 2.5.1.87), encoded by RHTO_05050. Included by getModelFromHomology
- heptadecaprenyl diphosphate + isopentenyl diphosphate → diphosphate + octadecaprenyl diphosphate in the lipid particle. cis-prenyltransferase step 15 (EC 2.5.1.87), encoded by RHTO_05050. Included by getModelFromHomology
- isopentenyl diphosphate + octadecaprenyl diphosphate → diphosphate + nonadecaprenyl diphosphate in the lipid particle. cis-prenyltransferase step 16 (EC 2.5.1.87), encoded by RHTO_05050. Included by getModelFromHomology
- isopentenyl diphosphate + nonadecaprenyl diphosphate → diphosphate + icosaprenyl diphosphate in the lipid particle. cis-prenyltransferase step 17 (EC 2.5.1.87), encoded by RHTO_05050. Included by getModelFromHomology
- icosaprenyl diphosphate + isopentenyl diphosphate → diphosphate + henicosaprenyl diphosphate in the lipid particle. cis-prenyltransferase step 18 (EC 2.5.1.87), encoded by RHTO_05050. Included by getModelFromHomology
- henicosaprenyl diphosphate + isopentenyl diphosphate → diphosphate + docosaprenyl diphosphate in the lipid particle. cis-prenyltransferase step 19 (EC 2.5.1.87), encoded by RHTO_05050. Included by getModelFromHomology
- isopentenyl diphosphate + pentaprenyl diphosphate → diphosphate + hexaprenyl diphosphate in the mitochondrion. trans-pentaprenyltranstransferase (EC 2.5.1.-), encoded by RHTO_00464. Included by getModelFromHomology
- S-adenosyl-L-methionine + Protein C-terminal S-farnesyl-L-cysteine → S-adenosyl-L-homocysteine + Protein C-terminal S-farnesyl-L-cysteine methyl ester in the cytoplasm. S-Adenosyl-L-methionine:protein-C-terminal-S-farnesyl-L-cysteine O-methyltransferase (EC 2.1.1.100), encoded by RHTO_04658. Included by getModelFromHomology

Genes: RHTO_02048, RHTO_05050, RHTO_01660, RHTO_02504, RHTO_04045, RHTO_02305, RHTO_05138, RHTO_02122, RHTO_06005, RHTO_02073, RHTO_00464, RHTO_04658

Subsystem: Terpenoid backbone biosynthesis